One subsystem of lane121s003952_megahit (franciscozorrilla/soil_auxo), a genome-scale metabolic model of an organism or community that the file does not name: 4 reactions and 4 genes.
The model file names no subsystems; reactions are grouped by the subsystem or pathway that their identifiers have in BiGG, VMH, KEGG or MetaCyc, so a group may be only a fragment of its pathway.

1. Adenylate kinase (Inorganic triphosphate), EC 2.7.4.3
   AMP + Inorganic triphosphate ⇌ ADP + Diphosphate  (cytosol)
   Genes: k141_95_flag_1_multi_196_8993_len_58525_53
   MetaNetX MNXR95451

2. CMP deaminase, EC 3.5.4.12
   CMP + H2O + H+ → Ammonium + UMP  (cytosol)
   Genes: k141_179_flag_1_multi_234_9910_len_312966_153
   MetaNetX MNXR96803

3. CTP synthase  NH3, EC 6.3.4.2
   ATP + Ammonium + UTP → ADP + CTP + 2 H+ + Phosphate  (cytosol)
   Genes: k141_123_flag_0_multi_227_2416_len_454359_149
   Rhea 16597, 16598; KEGG R00571; MetaNetX MNXR96944

4. 5-Methylcytosine aminohydrolase, EC 3.5.4.1
   5-Methylcytosine + H2O + H+ → Ammonium + Thymine  (cytosol)
   Genes: k141_56_flag_0_multi_211_6597_len_15020_6
   Rhea 30759, 30760; KEGG R01411; MetaNetX MNXR101425

Subsystem: Nucleotide Metabolism